putrescine degradation IV in an organism or community that the file does not name
Subsystem of GCA_000010425.1 (dienerlab/2026_strain_course), a genome-scale metabolic model of an organism or community that the file does not name. It holds 3 reactions and 2 genes.

reaction | equation | compartment | EC | gene rule | PMID
rxn00653_c0: 3-aminopropanal:NAD+ oxidoreductase | 2 H+ + NADH + beta-Alanine <=> H2O + NAD + 3-Aminopropanal | cytosol | 1.2.1.3 | AP009256_1_330 | -
rxn01851_c0: 4-aminobutanal:NAD+ 1-oxidoreductase | H2O + NAD + 4-Aminobutanal => 2 H+ + NADH + GABA | cytosol | 1.2.1.3 | AP009256_1_330 | -
rxn05118_c0: rxn05118 | 4-Aminobutanal <=> H2O + 1-Pyrroline | cytosol | 2.6.1.82 | AP009256_1_959 | -